Pathway: Sulfur relay system - Bifidobacterium catenulatum DSM 16992 = JCM 1194 = LMG 11043
KEGG pathway bcat04122
Organism: Bifidobacterium catenulatum DSM 16992 = JCM 1194 = LMG 11043 (Prokaryotes > Bacteria > Actinomycetota > Bifidobacterium)
Projected from a reference pathway through KEGG orthologs, so not all of it need apply to this organism.
Only part of this genome's gene assignments is listed here.
Class: Genetic Information Processing > Folding, sorting and degradation

## Interactions and regulation (reference wiring, genes placed by orthology)
* Key: -> activation, -| inhibition, => induced expression, =| repressed expression, --- binding, -+- dissociation, ..> indirect effect, -/- lost interaction, ... state change.
* BBCT_0078 [thiS] -> BBCT_0077 [thiF]

## Genes
* BBCT_0077: thiamine biosynthesis protein [K03148; EC 2.7.7.73]
* BBCT_0078: sulfur carrier protein [K03154]
* BBCT_1178: putative pyridoxal-phosphate-dependent aminotransferase [K04487; EC 2.8.1.7]
